m9-EX_glc_e:3.72-EX_glcn_e:3.72Context_Model (extrevaro/e-merlin): Purine and Pyrimidine Biosynthesis
Organism: Pseudomonas putida KT2440
23 reactions and 20 genes.
The model file names no subsystems; reactions are grouped by the subsystem or pathway that their identifiers have in BiGG, VMH, KEGG or MetaCyc, so a group may be only a fragment of its pathway.

- L-Aspartate + Carbamoyl phosphate → N-Carbamoyl-L-aspartate + H+ + Phosphate in the cytosol. Aspartate carbamoyltransferase (EC 2.1.3.2), encoded by PP_4998 and PP_4999.
- (S)-Dihydroorotate + H2O ⇌ N-Carbamoyl-L-aspartate + H+ in the cytosol. Dihydroorotase (EC 3.5.2.3), encoded by PP_1086.
- ATP C10H12N5O13P3 + L-Glutamine + H2O + UTP C9H11N2O15P3 → ADP C10H12N5O10P2 + CTP C9H12N3O14P3 + L-Glutamate + 2 H+ + Phosphate in the cytosol. CTP synthase (glutamine) (EC 6.3.4.2), encoded by PP_1610.
- (S)-Dihydroorotate + Ubiquinone-8 → Orotate C5H3N2O4 + Ubiquinol-8 in the cytosol. Dihydoorotic acid dehydrogenase (quinone8), encoded by PP_2095.
- Orotidine 5'-phosphate + Diphosphate ⇌ Orotate C5H3N2O4 + 5-Phospho-alpha-D-ribose 1-diphosphate in the cytosol. Orotate phosphoribosyltransferase (EC 2.4.2.10), encoded by PP_5291.
- L-Glutamine + H2O + 5-Phospho-alpha-D-ribose 1-diphosphate → L-Glutamate + Diphosphate + 5-Phospho-beta-D-ribosylamine in the cytosol. Glutamine phosphoribosyldiphosphate amidotransferase (EC 2.4.2.14), encoded by PP_2000.
- 10-Formyltetrahydrofolate + N1-(5-Phospho-D-ribosyl)glycinamide ⇌ N2-Formyl-N1-(5-phospho-D-ribosyl)glycinamide + H+ + 5,6,7,8-Tetrahydrofolate in the cytosol. Phosphoribosylglycinamide formyltransferase (EC 2.1.2.2), encoded by PP_1664.
- ATP C10H12N5O13P3 + N2-Formyl-N1-(5-phospho-D-ribosyl)glycinamide + L-Glutamine + H2O → ADP C10H12N5O10P2 + 2-(Formamido)-N1-(5-phospho-D-ribosyl)acetamidine + L-Glutamate + H+ + Phosphate in the cytosol. Phosphoribosylformylglycinamidine synthase (EC 6.3.5.3), encoded by PP_1037.
- ATP C10H12N5O13P3 + 2-(Formamido)-N1-(5-phospho-D-ribosyl)acetamidine → ADP C10H12N5O10P2 + 5-amino-1-(5-phospho-D-ribosyl)imidazole + 2 H+ + Phosphate in the cytosol. Phosphoribosylaminoimidazole synthase (EC 6.3.3.1), encoded by PP_1665.
- 5-amino-1-(5-phospho-D-ribosyl)imidazole + ATP C10H12N5O13P3 + Bicarbonate → 5-phosphoribosyl-5-carboxyaminoimidazole + ADP C10H12N5O10P2 + H+ + Phosphate in the cytosol. Phosphoribosylaminoimidazole carboxylase (EC 6.3.4.18), encoded by PP_5335.
- 5-amino-1-(5-phospho-D-ribosyl)imidazole-4-carboxylate ⇌ 5-phosphoribosyl-5-carboxyaminoimidazole in the cytosol. Phosphoribosylaminoimidazole carboxylase (mutase rxn) (EC 5.4.99.18), encoded by PP_5336.
- 10-Formyltetrahydrofolate + 5-Amino-1-(5-Phospho-D-ribosyl)imidazole-4-carboxamide ⇌ 5-Formamido-1-(5-phospho-D-ribosyl)imidazole-4-carboxamide + 5,6,7,8-Tetrahydrofolate in the cytosol. Phosphoribosylaminoimidazolecarboxamide formyltransferase (EC 2.1.2.3), encoded by PP_4822.
- IMP C10H11N4O8P + H2O ⇌ 5-Formamido-1-(5-phospho-D-ribosyl)imidazole-4-carboxamide in the cytosol. IMP cyclohydrolase (EC 2.1.2.3, 3.5.4.10), encoded by PP_4822.
- ATP C10H12N5O13P3 + Formate + N1-(5-Phospho-D-ribosyl)glycinamide → ADP C10H12N5O10P2 + N2-Formyl-N1-(5-phospho-D-ribosyl)glycinamide + H+ + Phosphate in the cytosol. GAR transformylase-T (EC 2.1.2, 2.1.2.-), encoded by PP_1457.
- IMP C10H11N4O8P + H2O + NAD+ → H+ + NADH + Xanthosine 5'-phosphate in the cytosol. IMP dehydrogenase (EC 1.1.1.205), encoded by PP_1031.
- ATP C10H12N5O13P3 + L-Glutamine + H2O + Xanthosine 5'-phosphate → AMP C10H12N5O7P + L-Glutamate + 2 H+ + GMP C10H12N5O8P + Diphosphate in the cytosol. GMP synthase (EC 6.3.5.2), encoded by PP_1032.
- H+ + Orotidine 5'-phosphate → CO2 + UMP C9H11N2O9P in the cytosol. Orotidine-5'-phosphate decarboxylase (EC 4.1.1.23), encoded by PP_1815.
- 5-amino-1-(5-phospho-D-ribosyl)imidazole-4-carboxylate + ATP C10H12N5O13P3 + L-Aspartate → (S)-2-[5-Amino-1-(5-phospho-D-ribosyl)imidazole-4-carboxamido]succinate + ADP C10H12N5O10P2 + H+ + Phosphate in the cytosol. Phosphoribosylaminoimidazolesuccinocarboxamide synthase (EC 6.3.2.6), encoded by PP_1240.
- (S)-2-[5-Amino-1-(5-phospho-D-ribosyl)imidazole-4-carboxamido]succinate ⇌ 5-Amino-1-(5-Phospho-D-ribosyl)imidazole-4-carboxamide + Fumarate in the cytosol. Adenylosuccinate lyase (EC 4.3.2.2), encoded by PP_4016.
- Fumarate + (S)-Dihydroorotate → Orotate C5H3N2O4 + Succinate in the cytosol. Fumarate dependent DHORD (EC 1.3.98.1), encoded by PP_2095.
- N6-(1,2-Dicarboxyethyl)-AMP ⇌ AMP C10H12N5O7P + Fumarate in the cytosol. Adenylsuccinate lyase (EC 4.3.2.2), encoded by PP_4016.
- 5-amino-1-(5-phospho-D-ribosyl)imidazole-4-carboxylate + ATP C10H12N5O13P3 + L-Aspartate → (S)-2-[5-Amino-1-(5-phospho-D-ribosyl)imidazole-4-carboxamido]succinate + ADP C10H12N5O10P2 + H+ + Phosphate in the cytosol. Phosphoribosylaminoimidazolesuccinocarboxamide synthase (EC 6.3.2.6), encoded by PP_1240.
- L-Aspartate + IMP C10H11N4O8P + GTP C10H12N5O14P3 → N6-(1,2-Dicarboxyethyl)-AMP + GDP C10H12N5O11P2 + 2 H+ + Phosphate in the cytosol. Adenylosuccinate synthase (EC 6.3.4.4), encoded by PP_4889.

Genes: PP_4998, PP_4999, PP_1610, PP_2095, PP_1086, PP_1664, PP_1457, PP_2000, PP_1032, PP_4822, PP_1031, PP_1815, PP_5291, PP_1665, PP_1240, PP_1037, PP_4016, PP_4889, PP_5335, PP_5336